Triacylglycerol Degradation TG(20:1(13Z)/18:0/20:1(13Z)) (SMP0013783, PW014647)

Organism: Arabidopsis thaliana
Category: Metabolite Pathway / Metabolic

Description
In higher plants, the primary seed storage reserve is triacylglycerol rather than carbohydrates. Thus, triacylglycerol degradation is an important pathway from which plants obtain energy for growth. First, triacylglycerol lipase, an enzyme localized to the oil body (storage vacuole) membrane, catalyzes the conversion of a triglyceride into a 1,2-diglyceride. Second, the predicted enzyme diglyceride lipase (coloured orange in the image) is theorized to catalyze the conversion of a 1,2-diglyceride iinto a 2-acylglycerol. Third, a 2-acylglycerol is spontaneously converted into a 1-monoglyceride. Fourth, acylhydrolase catalyzes the conversion of a 1-monoglyceride into glycerol. Fifth, glycerol kinase catalyzes the conversion of glycerol into glycerol 3-phosphate. Sixth, glycerol-3-phosphate dehydrogenase (coloured dark green in the image), localized to the mitochondrial inner membrane, catalyzes the conversion of glycerol 3-phosphate into glycerone phosphate.

Reactions and transport
1. Water + TG(20:1(13Z)/18:0/20:1(13Z)) => Hydrogen Ion + Paullinic acid + DG(20:1(13Z)/18:0/0:0); catalyst: triacylglycerol lipase (SDP1); EC 3.1.1.3
2. Water + DG(20:1(13Z)/18:0/0:0) => Hydrogen Ion + Paullinic acid + MG(0:0/18:0/0:0); catalyst: diglyceride lipase (?); EC 3.1.1.34/3.1.1.79
3. MG(0:0/18:0/0:0) => MG(18:0/0:0/0:0); spontaneous
4. Water + MG(18:0/0:0/0:0) => Glycerol + Stearic acid + Hydrogen Ion; catalyst: acylhydrolase (DSEL); EC 3.1.1.23
5. Glycerol + Adenosine triphosphate <=> Adenosine diphosphate + Hydrogen Ion + Glycerol 3-phosphate; catalyst: glycerol kinase (NHO1); EC 2.7.1.30
6. Transport: Glycerol 3-phosphate [Cytosol] => Glycerol 3-phosphate [Mitochondrial Inner Membrane]; transporter: glycerol 3-phosphate transporter (?)
7. Glycerol 3-phosphate + an electron-transfer quinone => Glycerone phosphate + electron-transfer quinol; catalyst: glycerol-3-phosphate dehydrogenase (SDP6); EC 1.1.5.3

Linked pathways
diacylglycerol and triacylglycerol biosynthesis via TG(20:1(13Z)/18:0/20:1(13Z))

Proteins
glycerol kinase (NHO1, Q9M8L4); acylhydrolase (DSEL, O49523); glycerol 3-phosphate transporter (?, Z0Z000); glycerol-3-phosphate dehydrogenase (SDP6, Q9SS48); diglyceride lipase (?, Z0Z000); triacylglycerol lipase (SDP1, Q9LZA6)

Metabolites
Adenosine diphosphate; Adenosine triphosphate; DG(20:1(13Z)/18:0/0:0); Glycerol; Glycerol 3-phosphate; Glycerone phosphate; Hydrogen Ion; MG(0:0/18:0/0:0); MG(18:0/0:0/0:0); Paullinic acid; Stearic acid; TG(20:1(13Z)/18:0/20:1(13Z)); Water; an electron-transfer quinone; electron-transfer quinol

References
PMID 22303259, PMID 21477884, PMID 14756771, PMID 12586344, PMID 11130712, PMID 27862469, PMID 11130713